Reactions with no subsystem in an organism or community that the file does not name (part 100 of 107)
Subsystem of modelKMX_EST (edkerk/pcSecYeastSpecies), a genome-scale metabolic model of an organism or community that the file does not name. It holds 17129 reactions and 738 genes.

reaction | equation | compartment | EC | gene rule | PMID
KLMA_80365 Misfolding | KLMA 80365 misfolding -> KLMA 80365 subunit | cytoplasm | - | - | -
r_KLMA_80365_subunit_degradation | 275 ATP + 275 H2O + KLMA 80365 subunit -> 275 H+ + 275 ADP + 275 phosphate + 17 L-glycine + 13 L-serine + 15 L-glutamate + 7 L-glutamine + 3 L-aspartate + 27 L-alanine + 11 L-asparagine + 23 L-arginine + 18 L-threonine + L-cysteine + 3 L-tryptophan + 3 L-methionine + 10 L-leucine + 8 L-valine + 10 L-isoleucine + 23 L-lysine + 3 L-proline + 5 L-histidine + 7 L-phenylalanine + 6 L-tyrosine | cytoplasm | - | - | -
KLMA_80401 folding into c | KLMA 80401 peptide -> KLMA 80401 folding | cytoplasm | - | - | -
KLMA_80401 Misfolding | KLMA 80401 folding -> KLMA 80401 misfolding | cytoplasm | - | - | -
KLMA_80401 Misfolding | KLMA 80401 misfolding -> KLMA 80401 subunit | cytoplasm | - | - | -
r_KLMA_80401_subunit_degradation | 561 ATP + 561 H2O + KLMA 80401 subunit -> 561 H+ + 561 ADP + 561 phosphate + 24 L-glycine + 26 L-serine + 34 L-glutamate + 23 L-glutamine + 37 L-aspartate + 38 L-alanine + 21 L-asparagine + 21 L-arginine + 21 L-threonine + L-cysteine + L-tryptophan + 14 L-methionine + 47 L-leucine + 29 L-valine + 23 L-isoleucine + 34 L-lysine + 15 L-proline + 3 L-histidine + 15 L-phenylalanine + 6 L-tyrosine | cytoplasm | - | - | -
KLMA_80413 folding into c | KLMA 80413 peptide -> KLMA 80413 folding | cytoplasm | - | - | -
KLMA_80413 Misfolding | KLMA 80413 folding -> KLMA 80413 misfolding | cytoplasm | - | - | -
KLMA_80413 Misfolding | KLMA 80413 misfolding -> KLMA 80413 subunit | cytoplasm | - | - | -
r_KLMA_80413_subunit_degradation | 331 ATP + 331 H2O + KLMA 80413 subunit -> 331 H+ + 331 ADP + 331 phosphate + 11 L-glycine + 14 L-serine + 19 L-glutamate + 10 L-glutamine + 4 L-aspartate + 35 L-alanine + 11 L-asparagine + 12 L-arginine + 13 L-threonine + L-cysteine + 2 L-tryptophan + 4 L-methionine + 23 L-leucine + 18 L-valine + 13 L-isoleucine + 37 L-lysine + 15 L-proline + 2 L-histidine + 4 L-phenylalanine + 8 L-tyrosine | cytoplasm | - | - | -
r_KLMA_10022_peptide_translation | 641 ATP + 1282 H2O + 641 GTP + 24 Val-tRNA(Val) + 18 Ile-tRNA(Ile) + 25 Leu-tRNA(Leu) + 4 Trp-tRNA(Trp) + 8 Met-tRNA(Met) + 4 Cys-tRNA(Cys) + 7 His-tRNA(His) + 9 Tyr-tRNA(Tyr) + 18 Ala-tRNA(Ala) + 12 Asn-tRNA(Asn) + 9 Gln-tRNA(Gln) + 9 Gly-tRNA(Gly) + 45 Lys-tRNA(Lys) + 12 Phe-tRNA(Phe) + 18 Pro-tRNA(Pro) + 15 Ser-tRNA(Ser) + 13 Thr-tRNA(Thr) + 17 Asp-tRNA(Asp) + 22 s_0428 + 31 s_0748 -> 1282 H+ + 641 ADP + 1282 phosphate + 641 GDP + 24 tRNA(Val), cytoplasmic + 18 tRNA(Ile), cytoplasmic + 25 tRNA(Leu), cytoplasmic + 4 tRNA(Trp), cytoplasmic + 8 tRNA(Met), cytoplasmic + 4 tRNA(Cys), cytoplasmic + 7 tRNA(His), cytoplasmic + 9 tRNA(Tyr), cytoplasmic + 18 tRNA(Ala), cytoplasmic + 12 tRNA(Asn), cytoplasmic + 9 tRNA(Gln), cytoplasmic + 9 tRNA(Gly), cytoplasmic + 45 tRNA(Lys), cytoplasmic + 12 tRNA(Phe), cytoplasmic + 18 tRNA(Pro), cytoplasmic + 15 tRNA(Ser), cytoplasmic + 13 tRNA(Thr), cytoplasmic + 17 tRNA(Asp), cytoplasmic + 22 s_1583 + 31 s_1591 + KLMA 10022 peptide | cytoplasm | - | - | -
r_KLMA_10031_peptide_translation | 1673 ATP + 3346 H2O + 1673 GTP + 43 Val-tRNA(Val) + 45 Ile-tRNA(Ile) + 71 Leu-tRNA(Leu) + 8 Trp-tRNA(Trp) + 17 Met-tRNA(Met) + 6 Cys-tRNA(Cys) + 14 His-tRNA(His) + 16 Tyr-tRNA(Tyr) + 60 Ala-tRNA(Ala) + 37 Asn-tRNA(Asn) + 29 Gln-tRNA(Gln) + 41 Gly-tRNA(Gly) + 117 Lys-tRNA(Lys) + 27 Phe-tRNA(Phe) + 29 Pro-tRNA(Pro) + 45 Ser-tRNA(Ser) + 31 Thr-tRNA(Thr) + 65 Asp-tRNA(Asp) + 41 s_0428 + 94 s_0748 -> 3346 H+ + 1673 ADP + 3346 phosphate + 1673 GDP + 43 tRNA(Val), cytoplasmic + 45 tRNA(Ile), cytoplasmic + 71 tRNA(Leu), cytoplasmic + 8 tRNA(Trp), cytoplasmic + 17 tRNA(Met), cytoplasmic + 6 tRNA(Cys), cytoplasmic + 14 tRNA(His), cytoplasmic + 16 tRNA(Tyr), cytoplasmic + 60 tRNA(Ala), cytoplasmic + 37 tRNA(Asn), cytoplasmic + 29 tRNA(Gln), cytoplasmic + 41 tRNA(Gly), cytoplasmic + 117 tRNA(Lys), cytoplasmic + 27 tRNA(Phe), cytoplasmic + 29 tRNA(Pro), cytoplasmic + 45 tRNA(Ser), cytoplasmic + 31 tRNA(Thr), cytoplasmic + 65 tRNA(Asp), cytoplasmic + 41 s_1583 + 94 s_1591 + KLMA 10031 peptide | cytoplasm | - | - | -
r_KLMA_10063_peptide_translation | 653 ATP + 1306 H2O + 653 GTP + 24 Val-tRNA(Val) + 12 Ile-tRNA(Ile) + 32 Leu-tRNA(Leu) + 2 Trp-tRNA(Trp) + 12 Met-tRNA(Met) + 4 Cys-tRNA(Cys) + 11 His-tRNA(His) + 9 Tyr-tRNA(Tyr) + 9 Ala-tRNA(Ala) + 18 Asn-tRNA(Asn) + 19 Gln-tRNA(Gln) + 7 Gly-tRNA(Gly) + 36 Lys-tRNA(Lys) + 19 Phe-tRNA(Phe) + 15 Pro-tRNA(Pro) + 24 Ser-tRNA(Ser) + 11 Thr-tRNA(Thr) + 14 Asp-tRNA(Asp) + 18 s_0428 + 30 s_0748 -> 1306 H+ + 653 ADP + 1306 phosphate + 653 GDP + 24 tRNA(Val), cytoplasmic + 12 tRNA(Ile), cytoplasmic + 32 tRNA(Leu), cytoplasmic + 2 tRNA(Trp), cytoplasmic + 12 tRNA(Met), cytoplasmic + 4 tRNA(Cys), cytoplasmic + 11 tRNA(His), cytoplasmic + 9 tRNA(Tyr), cytoplasmic + 9 tRNA(Ala), cytoplasmic + 18 tRNA(Asn), cytoplasmic + 19 tRNA(Gln), cytoplasmic + 7 tRNA(Gly), cytoplasmic + 36 tRNA(Lys), cytoplasmic + 19 tRNA(Phe), cytoplasmic + 15 tRNA(Pro), cytoplasmic + 24 tRNA(Ser), cytoplasmic + 11 tRNA(Thr), cytoplasmic + 14 tRNA(Asp), cytoplasmic + 18 s_1583 + 30 s_1591 + KLMA 10063 peptide | cytoplasm | - | - | -
r_KLMA_10083_peptide_translation | 193 ATP + 386 H2O + 193 GTP + 2 Val-tRNA(Val) + Ile-tRNA(Ile) + 4 Leu-tRNA(Leu) + 2 Trp-tRNA(Trp) + 4 Met-tRNA(Met) + 4 Cys-tRNA(Cys) + 4 His-tRNA(His) + 4 Tyr-tRNA(Tyr) + 8 Ala-tRNA(Ala) + 3 Asn-tRNA(Asn) + 3 Gln-tRNA(Gln) + 7 Gly-tRNA(Gly) + 11 Lys-tRNA(Lys) + 5 Phe-tRNA(Phe) + 2 Pro-tRNA(Pro) + 11 Ser-tRNA(Ser) + 8 Thr-tRNA(Thr) + 12 s_0428 + s_0748 -> 386 H+ + 193 ADP + 386 phosphate + 193 GDP + 2 tRNA(Val), cytoplasmic + tRNA(Ile), cytoplasmic + 4 tRNA(Leu), cytoplasmic + 2 tRNA(Trp), cytoplasmic + 4 tRNA(Met), cytoplasmic + 4 tRNA(Cys), cytoplasmic + 4 tRNA(His), cytoplasmic + 4 tRNA(Tyr), cytoplasmic + 8 tRNA(Ala), cytoplasmic + 3 tRNA(Asn), cytoplasmic + 3 tRNA(Gln), cytoplasmic + 7 tRNA(Gly), cytoplasmic + 11 tRNA(Lys), cytoplasmic + 5 tRNA(Phe), cytoplasmic + 2 tRNA(Pro), cytoplasmic + 11 tRNA(Ser), cytoplasmic + 8 tRNA(Thr), cytoplasmic + 12 s_1583 + s_1591 + KLMA 10083 peptide | cytoplasm | - | - | -
r_KLMA_10085_peptide_translation | 507 ATP + 1014 H2O + 507 GTP + 24 Val-tRNA(Val) + 14 Ile-tRNA(Ile) + 29 Leu-tRNA(Leu) + Trp-tRNA(Trp) + 6 Met-tRNA(Met) + 7 Cys-tRNA(Cys) + 5 His-tRNA(His) + 5 Tyr-tRNA(Tyr) + 12 Ala-tRNA(Ala) + 9 Asn-tRNA(Asn) + 8 Gln-tRNA(Gln) + 13 Gly-tRNA(Gly) + 24 Lys-tRNA(Lys) + 7 Phe-tRNA(Phe) + 13 Pro-tRNA(Pro) + 22 Ser-tRNA(Ser) + 11 Thr-tRNA(Thr) + 18 Asp-tRNA(Asp) + 12 s_0428 + 13 s_0748 -> 1014 H+ + 507 ADP + 1014 phosphate + 507 GDP + 24 tRNA(Val), cytoplasmic + 14 tRNA(Ile), cytoplasmic + 29 tRNA(Leu), cytoplasmic + tRNA(Trp), cytoplasmic + 6 tRNA(Met), cytoplasmic + 7 tRNA(Cys), cytoplasmic + 5 tRNA(His), cytoplasmic + 5 tRNA(Tyr), cytoplasmic + 12 tRNA(Ala), cytoplasmic + 9 tRNA(Asn), cytoplasmic + 8 tRNA(Gln), cytoplasmic + 13 tRNA(Gly), cytoplasmic + 24 tRNA(Lys), cytoplasmic + 7 tRNA(Phe), cytoplasmic + 13 tRNA(Pro), cytoplasmic + 22 tRNA(Ser), cytoplasmic + 11 tRNA(Thr), cytoplasmic + 18 tRNA(Asp), cytoplasmic + 12 s_1583 + 13 s_1591 + KLMA 10085 peptide | cytoplasm | - | - | -
r_KLMA_10199_peptide_translation | 657 ATP + 1314 H2O + 657 GTP + 26 Val-tRNA(Val) + 19 Ile-tRNA(Ile) + 17 Leu-tRNA(Leu) + Trp-tRNA(Trp) + 8 Met-tRNA(Met) + 2 Cys-tRNA(Cys) + 7 His-tRNA(His) + 7 Tyr-tRNA(Tyr) + 29 Ala-tRNA(Ala) + 5 Asn-tRNA(Asn) + 7 Gln-tRNA(Gln) + 64 Gly-tRNA(Gly) + 18 Lys-tRNA(Lys) + 11 Phe-tRNA(Phe) + 15 Pro-tRNA(Pro) + 21 Ser-tRNA(Ser) + 6 Thr-tRNA(Thr) + 11 Asp-tRNA(Asp) + 33 s_0428 + 21 s_0748 -> 1314 H+ + 657 ADP + 1314 phosphate + 657 GDP + 26 tRNA(Val), cytoplasmic + 19 tRNA(Ile), cytoplasmic + 17 tRNA(Leu), cytoplasmic + tRNA(Trp), cytoplasmic + 8 tRNA(Met), cytoplasmic + 2 tRNA(Cys), cytoplasmic + 7 tRNA(His), cytoplasmic + 7 tRNA(Tyr), cytoplasmic + 29 tRNA(Ala), cytoplasmic + 5 tRNA(Asn), cytoplasmic + 7 tRNA(Gln), cytoplasmic + 64 tRNA(Gly), cytoplasmic + 18 tRNA(Lys), cytoplasmic + 11 tRNA(Phe), cytoplasmic + 15 tRNA(Pro), cytoplasmic + 21 tRNA(Ser), cytoplasmic + 6 tRNA(Thr), cytoplasmic + 11 tRNA(Asp), cytoplasmic + 33 s_1583 + 21 s_1591 + KLMA 10199 peptide | cytoplasm | - | - | -
r_KLMA_10209_peptide_translation | 1187 ATP + 2374 H2O + 1187 GTP + 36 Val-tRNA(Val) + 42 Ile-tRNA(Ile) + 69 Leu-tRNA(Leu) + 5 Met-tRNA(Met) + 6 Cys-tRNA(Cys) + 12 His-tRNA(His) + 16 Tyr-tRNA(Tyr) + 29 Ala-tRNA(Ala) + 25 Asn-tRNA(Asn) + 32 Gln-tRNA(Gln) + 29 Gly-tRNA(Gly) + 65 Lys-tRNA(Lys) + 26 Phe-tRNA(Phe) + 19 Pro-tRNA(Pro) + 40 Ser-tRNA(Ser) + 28 Thr-tRNA(Thr) + 38 Asp-tRNA(Asp) + 29 s_0428 + 47 s_0748 -> 2374 H+ + 1187 ADP + 2374 phosphate + 1187 GDP + 36 tRNA(Val), cytoplasmic + 42 tRNA(Ile), cytoplasmic + 69 tRNA(Leu), cytoplasmic + 5 tRNA(Met), cytoplasmic + 6 tRNA(Cys), cytoplasmic + 12 tRNA(His), cytoplasmic + 16 tRNA(Tyr), cytoplasmic + 29 tRNA(Ala), cytoplasmic + 25 tRNA(Asn), cytoplasmic + 32 tRNA(Gln), cytoplasmic + 29 tRNA(Gly), cytoplasmic + 65 tRNA(Lys), cytoplasmic + 26 tRNA(Phe), cytoplasmic + 19 tRNA(Pro), cytoplasmic + 40 tRNA(Ser), cytoplasmic + 28 tRNA(Thr), cytoplasmic + 38 tRNA(Asp), cytoplasmic + 29 s_1583 + 47 s_1591 + KLMA 10209 peptide | cytoplasm | - | - | -
r_KLMA_10262_peptide_translation | 733 ATP + 1466 H2O + 733 GTP + 28 Val-tRNA(Val) + 35 Ile-tRNA(Ile) + 30 Leu-tRNA(Leu) + 5 Trp-tRNA(Trp) + 11 Met-tRNA(Met) + 3 Cys-tRNA(Cys) + 5 His-tRNA(His) + 9 Tyr-tRNA(Tyr) + 19 Ala-tRNA(Ala) + 14 Asn-tRNA(Asn) + 7 Gln-tRNA(Gln) + 37 Gly-tRNA(Gly) + 24 Lys-tRNA(Lys) + 13 Phe-tRNA(Phe) + 14 Pro-tRNA(Pro) + 30 Ser-tRNA(Ser) + 22 Thr-tRNA(Thr) + 20 Asp-tRNA(Asp) + 21 s_0428 + 19 s_0748 -> 1466 H+ + 733 ADP + 1466 phosphate + 733 GDP + 28 tRNA(Val), cytoplasmic + 35 tRNA(Ile), cytoplasmic + 30 tRNA(Leu), cytoplasmic + 5 tRNA(Trp), cytoplasmic + 11 tRNA(Met), cytoplasmic + 3 tRNA(Cys), cytoplasmic + 5 tRNA(His), cytoplasmic + 9 tRNA(Tyr), cytoplasmic + 19 tRNA(Ala), cytoplasmic + 14 tRNA(Asn), cytoplasmic + 7 tRNA(Gln), cytoplasmic + 37 tRNA(Gly), cytoplasmic + 24 tRNA(Lys), cytoplasmic + 13 tRNA(Phe), cytoplasmic + 14 tRNA(Pro), cytoplasmic + 30 tRNA(Ser), cytoplasmic + 22 tRNA(Thr), cytoplasmic + 20 tRNA(Asp), cytoplasmic + 21 s_1583 + 19 s_1591 + KLMA 10262 peptide | cytoplasm | - | - | -
r_KLMA_10275_peptide_translation | 1057 ATP + 2114 H2O + 1057 GTP + 23 Val-tRNA(Val) + 31 Ile-tRNA(Ile) + 43 Leu-tRNA(Leu) + 7 Trp-tRNA(Trp) + 17 Met-tRNA(Met) + 8 Cys-tRNA(Cys) + 15 His-tRNA(His) + 17 Tyr-tRNA(Tyr) + 24 Ala-tRNA(Ala) + 33 Asn-tRNA(Asn) + 18 Gln-tRNA(Gln) + 29 Gly-tRNA(Gly) + 44 Lys-tRNA(Lys) + 26 Phe-tRNA(Phe) + 30 Pro-tRNA(Pro) + 38 Ser-tRNA(Ser) + 29 Thr-tRNA(Thr) + 33 Asp-tRNA(Asp) + 22 s_0428 + 41 s_0748 -> 2114 H+ + 1057 ADP + 2114 phosphate + 1057 GDP + 23 tRNA(Val), cytoplasmic + 31 tRNA(Ile), cytoplasmic + 43 tRNA(Leu), cytoplasmic + 7 tRNA(Trp), cytoplasmic + 17 tRNA(Met), cytoplasmic + 8 tRNA(Cys), cytoplasmic + 15 tRNA(His), cytoplasmic + 17 tRNA(Tyr), cytoplasmic + 24 tRNA(Ala), cytoplasmic + 33 tRNA(Asn), cytoplasmic + 18 tRNA(Gln), cytoplasmic + 29 tRNA(Gly), cytoplasmic + 44 tRNA(Lys), cytoplasmic + 26 tRNA(Phe), cytoplasmic + 30 tRNA(Pro), cytoplasmic + 38 tRNA(Ser), cytoplasmic + 29 tRNA(Thr), cytoplasmic + 33 tRNA(Asp), cytoplasmic + 22 s_1583 + 41 s_1591 + KLMA 10275 peptide | cytoplasm | - | - | -
r_KLMA_10286_peptide_translation | 859 ATP + 1718 H2O + 859 GTP + 31 Val-tRNA(Val) + 29 Ile-tRNA(Ile) + 49 Leu-tRNA(Leu) + 11 Met-tRNA(Met) + 4 His-tRNA(His) + 12 Tyr-tRNA(Tyr) + 30 Ala-tRNA(Ala) + 15 Asn-tRNA(Asn) + 20 Gln-tRNA(Gln) + 24 Gly-tRNA(Gly) + 24 Lys-tRNA(Lys) + 13 Phe-tRNA(Phe) + 19 Pro-tRNA(Pro) + 35 Ser-tRNA(Ser) + 19 Thr-tRNA(Thr) + 34 Asp-tRNA(Asp) + 30 s_0428 + 30 s_0748 -> 1718 H+ + 859 ADP + 1718 phosphate + 859 GDP + 31 tRNA(Val), cytoplasmic + 29 tRNA(Ile), cytoplasmic + 49 tRNA(Leu), cytoplasmic + 11 tRNA(Met), cytoplasmic + 4 tRNA(His), cytoplasmic + 12 tRNA(Tyr), cytoplasmic + 30 tRNA(Ala), cytoplasmic + 15 tRNA(Asn), cytoplasmic + 20 tRNA(Gln), cytoplasmic + 24 tRNA(Gly), cytoplasmic + 24 tRNA(Lys), cytoplasmic + 13 tRNA(Phe), cytoplasmic + 19 tRNA(Pro), cytoplasmic + 35 tRNA(Ser), cytoplasmic + 19 tRNA(Thr), cytoplasmic + 34 tRNA(Asp), cytoplasmic + 30 s_1583 + 30 s_1591 + KLMA 10286 peptide | cytoplasm | - | - | -
r_KLMA_10302_peptide_translation | 693 ATP + 1386 H2O + 693 GTP + 8 Val-tRNA(Val) + 15 Ile-tRNA(Ile) + 15 Leu-tRNA(Leu) + Trp-tRNA(Trp) + 13 Met-tRNA(Met) + 7 His-tRNA(His) + 6 Tyr-tRNA(Tyr) + 13 Ala-tRNA(Ala) + 13 Asn-tRNA(Asn) + 17 Gln-tRNA(Gln) + 13 Gly-tRNA(Gly) + 59 Lys-tRNA(Lys) + 15 Phe-tRNA(Phe) + 4 Pro-tRNA(Pro) + 31 Ser-tRNA(Ser) + 11 Thr-tRNA(Thr) + 23 Asp-tRNA(Asp) + 29 s_0428 + 53 s_0748 -> 1386 H+ + 693 ADP + 1386 phosphate + 693 GDP + 8 tRNA(Val), cytoplasmic + 15 tRNA(Ile), cytoplasmic + 15 tRNA(Leu), cytoplasmic + tRNA(Trp), cytoplasmic + 13 tRNA(Met), cytoplasmic + 7 tRNA(His), cytoplasmic + 6 tRNA(Tyr), cytoplasmic + 13 tRNA(Ala), cytoplasmic + 13 tRNA(Asn), cytoplasmic + 17 tRNA(Gln), cytoplasmic + 13 tRNA(Gly), cytoplasmic + 59 tRNA(Lys), cytoplasmic + 15 tRNA(Phe), cytoplasmic + 4 tRNA(Pro), cytoplasmic + 31 tRNA(Ser), cytoplasmic + 11 tRNA(Thr), cytoplasmic + 23 tRNA(Asp), cytoplasmic + 29 s_1583 + 53 s_1591 + KLMA 10302 peptide | cytoplasm | - | - | -
r_KLMA_10334_peptide_translation | 1545 ATP + 3090 H2O + 1545 GTP + 45 Val-tRNA(Val) + 32 Ile-tRNA(Ile) + 74 Leu-tRNA(Leu) + 6 Trp-tRNA(Trp) + 23 Met-tRNA(Met) + 5 Cys-tRNA(Cys) + 16 His-tRNA(His) + 15 Tyr-tRNA(Tyr) + 61 Ala-tRNA(Ala) + 34 Asn-tRNA(Asn) + 29 Gln-tRNA(Gln) + 35 Gly-tRNA(Gly) + 77 Lys-tRNA(Lys) + 24 Phe-tRNA(Phe) + 19 Pro-tRNA(Pro) + 68 Ser-tRNA(Ser) + 32 Thr-tRNA(Thr) + 50 Asp-tRNA(Asp) + 44 s_0428 + 83 s_0748 -> 3090 H+ + 1545 ADP + 3090 phosphate + 1545 GDP + 45 tRNA(Val), cytoplasmic + 32 tRNA(Ile), cytoplasmic + 74 tRNA(Leu), cytoplasmic + 6 tRNA(Trp), cytoplasmic + 23 tRNA(Met), cytoplasmic + 5 tRNA(Cys), cytoplasmic + 16 tRNA(His), cytoplasmic + 15 tRNA(Tyr), cytoplasmic + 61 tRNA(Ala), cytoplasmic + 34 tRNA(Asn), cytoplasmic + 29 tRNA(Gln), cytoplasmic + 35 tRNA(Gly), cytoplasmic + 77 tRNA(Lys), cytoplasmic + 24 tRNA(Phe), cytoplasmic + 19 tRNA(Pro), cytoplasmic + 68 tRNA(Ser), cytoplasmic + 32 tRNA(Thr), cytoplasmic + 50 tRNA(Asp), cytoplasmic + 44 s_1583 + 83 s_1591 + KLMA 10334 peptide | cytoplasm | - | - | -
r_KLMA_10349_peptide_translation | 543 ATP + 1086 H2O + 543 GTP + 19 Val-tRNA(Val) + 21 Ile-tRNA(Ile) + 26 Leu-tRNA(Leu) + 2 Trp-tRNA(Trp) + 7 Met-tRNA(Met) + 6 Cys-tRNA(Cys) + 7 His-tRNA(His) + 6 Tyr-tRNA(Tyr) + 13 Ala-tRNA(Ala) + 13 Asn-tRNA(Asn) + 10 Gln-tRNA(Gln) + 10 Gly-tRNA(Gly) + 36 Lys-tRNA(Lys) + 8 Phe-tRNA(Phe) + 12 Pro-tRNA(Pro) + 17 Ser-tRNA(Ser) + 11 Thr-tRNA(Thr) + 18 Asp-tRNA(Asp) + 10 s_0428 + 19 s_0748 -> 1086 H+ + 543 ADP + 1086 phosphate + 543 GDP + 19 tRNA(Val), cytoplasmic + 21 tRNA(Ile), cytoplasmic + 26 tRNA(Leu), cytoplasmic + 2 tRNA(Trp), cytoplasmic + 7 tRNA(Met), cytoplasmic + 6 tRNA(Cys), cytoplasmic + 7 tRNA(His), cytoplasmic + 6 tRNA(Tyr), cytoplasmic + 13 tRNA(Ala), cytoplasmic + 13 tRNA(Asn), cytoplasmic + 10 tRNA(Gln), cytoplasmic + 10 tRNA(Gly), cytoplasmic + 36 tRNA(Lys), cytoplasmic + 8 tRNA(Phe), cytoplasmic + 12 tRNA(Pro), cytoplasmic + 17 tRNA(Ser), cytoplasmic + 11 tRNA(Thr), cytoplasmic + 18 tRNA(Asp), cytoplasmic + 10 s_1583 + 19 s_1591 + KLMA 10349 peptide | cytoplasm | - | - | -
r_KLMA_10376_peptide_translation | 371 ATP + 742 H2O + 371 GTP + 12 Val-tRNA(Val) + 7 Ile-tRNA(Ile) + 11 Leu-tRNA(Leu) + 2 Trp-tRNA(Trp) + 2 Met-tRNA(Met) + 4 His-tRNA(His) + 5 Tyr-tRNA(Tyr) + 23 Ala-tRNA(Ala) + 7 Asn-tRNA(Asn) + 13 Gln-tRNA(Gln) + 10 Gly-tRNA(Gly) + 17 Lys-tRNA(Lys) + 6 Phe-tRNA(Phe) + 5 Pro-tRNA(Pro) + 17 Ser-tRNA(Ser) + 11 Thr-tRNA(Thr) + 3 Asp-tRNA(Asp) + 19 s_0428 + 11 s_0748 -> 742 H+ + 371 ADP + 742 phosphate + 371 GDP + 12 tRNA(Val), cytoplasmic + 7 tRNA(Ile), cytoplasmic + 11 tRNA(Leu), cytoplasmic + 2 tRNA(Trp), cytoplasmic + 2 tRNA(Met), cytoplasmic + 4 tRNA(His), cytoplasmic + 5 tRNA(Tyr), cytoplasmic + 23 tRNA(Ala), cytoplasmic + 7 tRNA(Asn), cytoplasmic + 13 tRNA(Gln), cytoplasmic + 10 tRNA(Gly), cytoplasmic + 17 tRNA(Lys), cytoplasmic + 6 tRNA(Phe), cytoplasmic + 5 tRNA(Pro), cytoplasmic + 17 tRNA(Ser), cytoplasmic + 11 tRNA(Thr), cytoplasmic + 3 tRNA(Asp), cytoplasmic + 19 s_1583 + 11 s_1591 + KLMA 10376 peptide | cytoplasm | - | - | -
r_KLMA_10388_peptide_translation | 833 ATP + 1666 H2O + 833 GTP + 20 Val-tRNA(Val) + 8 Ile-tRNA(Ile) + 26 Leu-tRNA(Leu) + Trp-tRNA(Trp) + 8 Met-tRNA(Met) + 5 His-tRNA(His) + 7 Tyr-tRNA(Tyr) + 35 Ala-tRNA(Ala) + 11 Asn-tRNA(Asn) + 20 Gln-tRNA(Gln) + 12 Gly-tRNA(Gly) + 67 Lys-tRNA(Lys) + 10 Phe-tRNA(Phe) + 12 Pro-tRNA(Pro) + 29 Ser-tRNA(Ser) + 11 Thr-tRNA(Thr) + 31 Asp-tRNA(Asp) + 25 s_0428 + 78 s_0748 -> 1666 H+ + 833 ADP + 1666 phosphate + 833 GDP + 20 tRNA(Val), cytoplasmic + 8 tRNA(Ile), cytoplasmic + 26 tRNA(Leu), cytoplasmic + tRNA(Trp), cytoplasmic + 8 tRNA(Met), cytoplasmic + 5 tRNA(His), cytoplasmic + 7 tRNA(Tyr), cytoplasmic + 35 tRNA(Ala), cytoplasmic + 11 tRNA(Asn), cytoplasmic + 20 tRNA(Gln), cytoplasmic + 12 tRNA(Gly), cytoplasmic + 67 tRNA(Lys), cytoplasmic + 10 tRNA(Phe), cytoplasmic + 12 tRNA(Pro), cytoplasmic + 29 tRNA(Ser), cytoplasmic + 11 tRNA(Thr), cytoplasmic + 31 tRNA(Asp), cytoplasmic + 25 s_1583 + 78 s_1591 + KLMA 10388 peptide | cytoplasm | - | - | -
r_KLMA_10405_peptide_translation | 517 ATP + 1034 H2O + 517 GTP + 15 Val-tRNA(Val) + 6 Ile-tRNA(Ile) + 21 Leu-tRNA(Leu) + Trp-tRNA(Trp) + 4 Met-tRNA(Met) + 3 His-tRNA(His) + 19 Ala-tRNA(Ala) + 8 Asn-tRNA(Asn) + 15 Gln-tRNA(Gln) + 8 Gly-tRNA(Gly) + 33 Lys-tRNA(Lys) + 7 Phe-tRNA(Phe) + 8 Pro-tRNA(Pro) + 23 Ser-tRNA(Ser) + 8 Thr-tRNA(Thr) + 22 Asp-tRNA(Asp) + 20 s_0428 + 37 s_0748 -> 1034 H+ + 517 ADP + 1034 phosphate + 517 GDP + 15 tRNA(Val), cytoplasmic + 6 tRNA(Ile), cytoplasmic + 21 tRNA(Leu), cytoplasmic + tRNA(Trp), cytoplasmic + 4 tRNA(Met), cytoplasmic + 3 tRNA(His), cytoplasmic + 19 tRNA(Ala), cytoplasmic + 8 tRNA(Asn), cytoplasmic + 15 tRNA(Gln), cytoplasmic + 8 tRNA(Gly), cytoplasmic + 33 tRNA(Lys), cytoplasmic + 7 tRNA(Phe), cytoplasmic + 8 tRNA(Pro), cytoplasmic + 23 tRNA(Ser), cytoplasmic + 8 tRNA(Thr), cytoplasmic + 22 tRNA(Asp), cytoplasmic + 20 s_1583 + 37 s_1591 + KLMA 10405 peptide | cytoplasm | - | - | -
r_KLMA_10418_peptide_translation | 607 ATP + 1214 H2O + 607 GTP + 19 Val-tRNA(Val) + 15 Ile-tRNA(Ile) + 26 Leu-tRNA(Leu) + 10 Met-tRNA(Met) + 7 His-tRNA(His) + 11 Tyr-tRNA(Tyr) + 16 Ala-tRNA(Ala) + 12 Asn-tRNA(Asn) + 16 Gln-tRNA(Gln) + 15 Gly-tRNA(Gly) + 34 Lys-tRNA(Lys) + 19 Phe-tRNA(Phe) + 14 Pro-tRNA(Pro) + 17 Ser-tRNA(Ser) + 11 Thr-tRNA(Thr) + 22 Asp-tRNA(Asp) + 14 s_0428 + 25 s_0748 -> 1214 H+ + 607 ADP + 1214 phosphate + 607 GDP + 19 tRNA(Val), cytoplasmic + 15 tRNA(Ile), cytoplasmic + 26 tRNA(Leu), cytoplasmic + 10 tRNA(Met), cytoplasmic + 7 tRNA(His), cytoplasmic + 11 tRNA(Tyr), cytoplasmic + 16 tRNA(Ala), cytoplasmic + 12 tRNA(Asn), cytoplasmic + 16 tRNA(Gln), cytoplasmic + 15 tRNA(Gly), cytoplasmic + 34 tRNA(Lys), cytoplasmic + 19 tRNA(Phe), cytoplasmic + 14 tRNA(Pro), cytoplasmic + 17 tRNA(Ser), cytoplasmic + 11 tRNA(Thr), cytoplasmic + 22 tRNA(Asp), cytoplasmic + 14 s_1583 + 25 s_1591 + KLMA 10418 peptide | cytoplasm | - | - | -
r_KLMA_10484_peptide_translation | 1025 ATP + 2050 H2O + 1025 GTP + 32 Val-tRNA(Val) + 32 Ile-tRNA(Ile) + 51 Leu-tRNA(Leu) + Trp-tRNA(Trp) + 11 Met-tRNA(Met) + 4 Cys-tRNA(Cys) + 7 His-tRNA(His) + 14 Tyr-tRNA(Tyr) + 39 Ala-tRNA(Ala) + 24 Asn-tRNA(Asn) + 19 Gln-tRNA(Gln) + 33 Gly-tRNA(Gly) + 50 Lys-tRNA(Lys) + 24 Phe-tRNA(Phe) + 22 Pro-tRNA(Pro) + 32 Ser-tRNA(Ser) + 30 Thr-tRNA(Thr) + 29 Asp-tRNA(Asp) + 27 s_0428 + 31 s_0748 -> 2050 H+ + 1025 ADP + 2050 phosphate + 1025 GDP + 32 tRNA(Val), cytoplasmic + 32 tRNA(Ile), cytoplasmic + 51 tRNA(Leu), cytoplasmic + tRNA(Trp), cytoplasmic + 11 tRNA(Met), cytoplasmic + 4 tRNA(Cys), cytoplasmic + 7 tRNA(His), cytoplasmic + 14 tRNA(Tyr), cytoplasmic + 39 tRNA(Ala), cytoplasmic + 24 tRNA(Asn), cytoplasmic + 19 tRNA(Gln), cytoplasmic + 33 tRNA(Gly), cytoplasmic + 50 tRNA(Lys), cytoplasmic + 24 tRNA(Phe), cytoplasmic + 22 tRNA(Pro), cytoplasmic + 32 tRNA(Ser), cytoplasmic + 30 tRNA(Thr), cytoplasmic + 29 tRNA(Asp), cytoplasmic + 27 s_1583 + 31 s_1591 + KLMA 10484 peptide | cytoplasm | - | - | -
r_KLMA_10503_peptide_translation | 1419 ATP + 2838 H2O + 1419 GTP + 40 Val-tRNA(Val) + 43 Ile-tRNA(Ile) + 73 Leu-tRNA(Leu) + 4 Trp-tRNA(Trp) + 11 Met-tRNA(Met) + 10 Cys-tRNA(Cys) + 18 His-tRNA(His) + 12 Tyr-tRNA(Tyr) + 32 Ala-tRNA(Ala) + 46 Asn-tRNA(Asn) + 21 Gln-tRNA(Gln) + 26 Gly-tRNA(Gly) + 63 Lys-tRNA(Lys) + 23 Phe-tRNA(Phe) + 34 Pro-tRNA(Pro) + 79 Ser-tRNA(Ser) + 42 Thr-tRNA(Thr) + 49 Asp-tRNA(Asp) + 31 s_0428 + 52 s_0748 -> 2838 H+ + 1419 ADP + 2838 phosphate + 1419 GDP + 40 tRNA(Val), cytoplasmic + 43 tRNA(Ile), cytoplasmic + 73 tRNA(Leu), cytoplasmic + 4 tRNA(Trp), cytoplasmic + 11 tRNA(Met), cytoplasmic + 10 tRNA(Cys), cytoplasmic + 18 tRNA(His), cytoplasmic + 12 tRNA(Tyr), cytoplasmic + 32 tRNA(Ala), cytoplasmic + 46 tRNA(Asn), cytoplasmic + 21 tRNA(Gln), cytoplasmic + 26 tRNA(Gly), cytoplasmic + 63 tRNA(Lys), cytoplasmic + 23 tRNA(Phe), cytoplasmic + 34 tRNA(Pro), cytoplasmic + 79 tRNA(Ser), cytoplasmic + 42 tRNA(Thr), cytoplasmic + 49 tRNA(Asp), cytoplasmic + 31 s_1583 + 52 s_1591 + KLMA 10503 peptide | cytoplasm | - | - | -
r_KLMA_10507_peptide_translation | 469 ATP + 938 H2O + 469 GTP + 15 Val-tRNA(Val) + 9 Ile-tRNA(Ile) + 29 Leu-tRNA(Leu) + 3 Met-tRNA(Met) + 2 Cys-tRNA(Cys) + 5 His-tRNA(His) + 16 Tyr-tRNA(Tyr) + 20 Ala-tRNA(Ala) + 10 Asn-tRNA(Asn) + 10 Gln-tRNA(Gln) + 20 Gly-tRNA(Gly) + 15 Lys-tRNA(Lys) + 5 Phe-tRNA(Phe) + 6 Pro-tRNA(Pro) + 17 Ser-tRNA(Ser) + 11 Thr-tRNA(Thr) + 16 Asp-tRNA(Asp) + 12 s_0428 + 13 s_0748 -> 938 H+ + 469 ADP + 938 phosphate + 469 GDP + 15 tRNA(Val), cytoplasmic + 9 tRNA(Ile), cytoplasmic + 29 tRNA(Leu), cytoplasmic + 3 tRNA(Met), cytoplasmic + 2 tRNA(Cys), cytoplasmic + 5 tRNA(His), cytoplasmic + 16 tRNA(Tyr), cytoplasmic + 20 tRNA(Ala), cytoplasmic + 10 tRNA(Asn), cytoplasmic + 10 tRNA(Gln), cytoplasmic + 20 tRNA(Gly), cytoplasmic + 15 tRNA(Lys), cytoplasmic + 5 tRNA(Phe), cytoplasmic + 6 tRNA(Pro), cytoplasmic + 17 tRNA(Ser), cytoplasmic + 11 tRNA(Thr), cytoplasmic + 16 tRNA(Asp), cytoplasmic + 12 s_1583 + 13 s_1591 + KLMA 10507 peptide | cytoplasm | - | - | -
r_KLMA_10526_peptide_translation | 799 ATP + 1598 H2O + 799 GTP + 30 Val-tRNA(Val) + 33 Ile-tRNA(Ile) + 38 Leu-tRNA(Leu) + 3 Trp-tRNA(Trp) + 9 Met-tRNA(Met) + 6 Cys-tRNA(Cys) + 5 His-tRNA(His) + 10 Tyr-tRNA(Tyr) + 18 Ala-tRNA(Ala) + 15 Asn-tRNA(Asn) + 20 Gln-tRNA(Gln) + 20 Gly-tRNA(Gly) + 40 Lys-tRNA(Lys) + 14 Phe-tRNA(Phe) + 9 Pro-tRNA(Pro) + 35 Ser-tRNA(Ser) + 26 Thr-tRNA(Thr) + 28 Asp-tRNA(Asp) + 18 s_0428 + 22 s_0748 -> 1598 H+ + 799 ADP + 1598 phosphate + 799 GDP + 30 tRNA(Val), cytoplasmic + 33 tRNA(Ile), cytoplasmic + 38 tRNA(Leu), cytoplasmic + 3 tRNA(Trp), cytoplasmic + 9 tRNA(Met), cytoplasmic + 6 tRNA(Cys), cytoplasmic + 5 tRNA(His), cytoplasmic + 10 tRNA(Tyr), cytoplasmic + 18 tRNA(Ala), cytoplasmic + 15 tRNA(Asn), cytoplasmic + 20 tRNA(Gln), cytoplasmic + 20 tRNA(Gly), cytoplasmic + 40 tRNA(Lys), cytoplasmic + 14 tRNA(Phe), cytoplasmic + 9 tRNA(Pro), cytoplasmic + 35 tRNA(Ser), cytoplasmic + 26 tRNA(Thr), cytoplasmic + 28 tRNA(Asp), cytoplasmic + 18 s_1583 + 22 s_1591 + KLMA 10526 peptide | cytoplasm | - | - | -
r_KLMA_10531_peptide_translation | 971 ATP + 1942 H2O + 971 GTP + 32 Val-tRNA(Val) + 23 Ile-tRNA(Ile) + 47 Leu-tRNA(Leu) + 3 Trp-tRNA(Trp) + 9 Met-tRNA(Met) + 3 Cys-tRNA(Cys) + 8 His-tRNA(His) + 14 Tyr-tRNA(Tyr) + 26 Ala-tRNA(Ala) + 21 Asn-tRNA(Asn) + 25 Gln-tRNA(Gln) + 21 Gly-tRNA(Gly) + 47 Lys-tRNA(Lys) + 26 Phe-tRNA(Phe) + 19 Pro-tRNA(Pro) + 38 Ser-tRNA(Ser) + 33 Thr-tRNA(Thr) + 30 Asp-tRNA(Asp) + 19 s_0428 + 41 s_0748 -> 1942 H+ + 971 ADP + 1942 phosphate + 971 GDP + 32 tRNA(Val), cytoplasmic + 23 tRNA(Ile), cytoplasmic + 47 tRNA(Leu), cytoplasmic + 3 tRNA(Trp), cytoplasmic + 9 tRNA(Met), cytoplasmic + 3 tRNA(Cys), cytoplasmic + 8 tRNA(His), cytoplasmic + 14 tRNA(Tyr), cytoplasmic + 26 tRNA(Ala), cytoplasmic + 21 tRNA(Asn), cytoplasmic + 25 tRNA(Gln), cytoplasmic + 21 tRNA(Gly), cytoplasmic + 47 tRNA(Lys), cytoplasmic + 26 tRNA(Phe), cytoplasmic + 19 tRNA(Pro), cytoplasmic + 38 tRNA(Ser), cytoplasmic + 33 tRNA(Thr), cytoplasmic + 30 tRNA(Asp), cytoplasmic + 19 s_1583 + 41 s_1591 + KLMA 10531 peptide | cytoplasm | - | - | -
r_KLMA_10595_peptide_translation | 493 ATP + 986 H2O + 493 GTP + 27 Val-tRNA(Val) + 12 Ile-tRNA(Ile) + 27 Leu-tRNA(Leu) + 4 Met-tRNA(Met) + 5 Cys-tRNA(Cys) + 4 His-tRNA(His) + 6 Tyr-tRNA(Tyr) + 19 Ala-tRNA(Ala) + 13 Asn-tRNA(Asn) + 14 Gln-tRNA(Gln) + 19 Gly-tRNA(Gly) + 2 Lys-tRNA(Lys) + 6 Phe-tRNA(Phe) + 8 Pro-tRNA(Pro) + 17 Ser-tRNA(Ser) + 20 Thr-tRNA(Thr) + 13 Asp-tRNA(Asp) + 13 s_0428 + 17 s_0748 -> 986 H+ + 493 ADP + 986 phosphate + 493 GDP + 27 tRNA(Val), cytoplasmic + 12 tRNA(Ile), cytoplasmic + 27 tRNA(Leu), cytoplasmic + 4 tRNA(Met), cytoplasmic + 5 tRNA(Cys), cytoplasmic + 4 tRNA(His), cytoplasmic + 6 tRNA(Tyr), cytoplasmic + 19 tRNA(Ala), cytoplasmic + 13 tRNA(Asn), cytoplasmic + 14 tRNA(Gln), cytoplasmic + 19 tRNA(Gly), cytoplasmic + 2 tRNA(Lys), cytoplasmic + 6 tRNA(Phe), cytoplasmic + 8 tRNA(Pro), cytoplasmic + 17 tRNA(Ser), cytoplasmic + 20 tRNA(Thr), cytoplasmic + 13 tRNA(Asp), cytoplasmic + 13 s_1583 + 17 s_1591 + KLMA 10595 peptide | cytoplasm | - | - | -
r_KLMA_10631_peptide_translation | 593 ATP + 1186 H2O + 593 GTP + 9 Val-tRNA(Val) + 15 Ile-tRNA(Ile) + 24 Leu-tRNA(Leu) + 5 Trp-tRNA(Trp) + 6 Met-tRNA(Met) + 5 Cys-tRNA(Cys) + 3 His-tRNA(His) + 5 Tyr-tRNA(Tyr) + 15 Ala-tRNA(Ala) + 8 Asn-tRNA(Asn) + 16 Gln-tRNA(Gln) + 18 Gly-tRNA(Gly) + 36 Lys-tRNA(Lys) + 14 Phe-tRNA(Phe) + 14 Pro-tRNA(Pro) + 24 Ser-tRNA(Ser) + 15 Thr-tRNA(Thr) + 17 Asp-tRNA(Asp) + 5 s_0428 + 42 s_0748 -> 1186 H+ + 593 ADP + 1186 phosphate + 593 GDP + 9 tRNA(Val), cytoplasmic + 15 tRNA(Ile), cytoplasmic + 24 tRNA(Leu), cytoplasmic + 5 tRNA(Trp), cytoplasmic + 6 tRNA(Met), cytoplasmic + 5 tRNA(Cys), cytoplasmic + 3 tRNA(His), cytoplasmic + 5 tRNA(Tyr), cytoplasmic + 15 tRNA(Ala), cytoplasmic + 8 tRNA(Asn), cytoplasmic + 16 tRNA(Gln), cytoplasmic + 18 tRNA(Gly), cytoplasmic + 36 tRNA(Lys), cytoplasmic + 14 tRNA(Phe), cytoplasmic + 14 tRNA(Pro), cytoplasmic + 24 tRNA(Ser), cytoplasmic + 15 tRNA(Thr), cytoplasmic + 17 tRNA(Asp), cytoplasmic + 5 s_1583 + 42 s_1591 + KLMA 10631 peptide | cytoplasm | - | - | -
r_KLMA_10694_peptide_translation | 527 ATP + 1054 H2O + 527 GTP + 14 Val-tRNA(Val) + 17 Ile-tRNA(Ile) + 24 Leu-tRNA(Leu) + 3 Trp-tRNA(Trp) + 6 Met-tRNA(Met) + 7 Cys-tRNA(Cys) + 9 His-tRNA(His) + 14 Tyr-tRNA(Tyr) + 14 Ala-tRNA(Ala) + 4 Asn-tRNA(Asn) + 15 Gln-tRNA(Gln) + 18 Gly-tRNA(Gly) + 18 Lys-tRNA(Lys) + 12 Phe-tRNA(Phe) + 11 Pro-tRNA(Pro) + 14 Ser-tRNA(Ser) + 11 Thr-tRNA(Thr) + 21 Asp-tRNA(Asp) + 13 s_0428 + 18 s_0748 -> 1054 H+ + 527 ADP + 1054 phosphate + 527 GDP + 14 tRNA(Val), cytoplasmic + 17 tRNA(Ile), cytoplasmic + 24 tRNA(Leu), cytoplasmic + 3 tRNA(Trp), cytoplasmic + 6 tRNA(Met), cytoplasmic + 7 tRNA(Cys), cytoplasmic + 9 tRNA(His), cytoplasmic + 14 tRNA(Tyr), cytoplasmic + 14 tRNA(Ala), cytoplasmic + 4 tRNA(Asn), cytoplasmic + 15 tRNA(Gln), cytoplasmic + 18 tRNA(Gly), cytoplasmic + 18 tRNA(Lys), cytoplasmic + 12 tRNA(Phe), cytoplasmic + 11 tRNA(Pro), cytoplasmic + 14 tRNA(Ser), cytoplasmic + 11 tRNA(Thr), cytoplasmic + 21 tRNA(Asp), cytoplasmic + 13 s_1583 + 18 s_1591 + KLMA 10694 peptide | cytoplasm | - | - | -
r_KLMA_10700_peptide_translation | 289 ATP + 578 H2O + 289 GTP + 14 Val-tRNA(Val) + 8 Ile-tRNA(Ile) + 11 Leu-tRNA(Leu) + 2 Met-tRNA(Met) + 3 His-tRNA(His) + 6 Tyr-tRNA(Tyr) + 12 Ala-tRNA(Ala) + 3 Asn-tRNA(Asn) + 7 Gln-tRNA(Gln) + 12 Gly-tRNA(Gly) + 17 Lys-tRNA(Lys) + 6 Phe-tRNA(Phe) + 6 Pro-tRNA(Pro) + 10 Ser-tRNA(Ser) + 7 Thr-tRNA(Thr) + 5 Asp-tRNA(Asp) + 10 s_0428 + 5 s_0748 -> 578 H+ + 289 ADP + 578 phosphate + 289 GDP + 14 tRNA(Val), cytoplasmic + 8 tRNA(Ile), cytoplasmic + 11 tRNA(Leu), cytoplasmic + 2 tRNA(Met), cytoplasmic + 3 tRNA(His), cytoplasmic + 6 tRNA(Tyr), cytoplasmic + 12 tRNA(Ala), cytoplasmic + 3 tRNA(Asn), cytoplasmic + 7 tRNA(Gln), cytoplasmic + 12 tRNA(Gly), cytoplasmic + 17 tRNA(Lys), cytoplasmic + 6 tRNA(Phe), cytoplasmic + 6 tRNA(Pro), cytoplasmic + 10 tRNA(Ser), cytoplasmic + 7 tRNA(Thr), cytoplasmic + 5 tRNA(Asp), cytoplasmic + 10 s_1583 + 5 s_1591 + KLMA 10700 peptide | cytoplasm | - | - | -
r_KLMA_10701_peptide_translation | 401 ATP + 802 H2O + 401 GTP + 14 Val-tRNA(Val) + 11 Ile-tRNA(Ile) + 12 Leu-tRNA(Leu) + Trp-tRNA(Trp) + 3 Met-tRNA(Met) + 5 His-tRNA(His) + 5 Tyr-tRNA(Tyr) + 29 Ala-tRNA(Ala) + 7 Asn-tRNA(Asn) + 8 Gln-tRNA(Gln) + 8 Gly-tRNA(Gly) + 22 Lys-tRNA(Lys) + 5 Phe-tRNA(Phe) + 9 Pro-tRNA(Pro) + 8 Ser-tRNA(Ser) + 7 Thr-tRNA(Thr) + 7 Asp-tRNA(Asp) + 25 s_0428 + 14 s_0748 -> 802 H+ + 401 ADP + 802 phosphate + 401 GDP + 14 tRNA(Val), cytoplasmic + 11 tRNA(Ile), cytoplasmic + 12 tRNA(Leu), cytoplasmic + tRNA(Trp), cytoplasmic + 3 tRNA(Met), cytoplasmic + 5 tRNA(His), cytoplasmic + 5 tRNA(Tyr), cytoplasmic + 29 tRNA(Ala), cytoplasmic + 7 tRNA(Asn), cytoplasmic + 8 tRNA(Gln), cytoplasmic + 8 tRNA(Gly), cytoplasmic + 22 tRNA(Lys), cytoplasmic + 5 tRNA(Phe), cytoplasmic + 9 tRNA(Pro), cytoplasmic + 8 tRNA(Ser), cytoplasmic + 7 tRNA(Thr), cytoplasmic + 7 tRNA(Asp), cytoplasmic + 25 s_1583 + 14 s_1591 + KLMA 10701 peptide | cytoplasm | - | - | -
r_KLMA_10702_peptide_translation | 217 ATP + 434 H2O + 217 GTP + 5 Val-tRNA(Val) + 5 Ile-tRNA(Ile) + 10 Leu-tRNA(Leu) + Trp-tRNA(Trp) + 3 Met-tRNA(Met) + Tyr-tRNA(Tyr) + 27 Ala-tRNA(Ala) + Asn-tRNA(Asn) + Gln-tRNA(Gln) + 9 Gly-tRNA(Gly) + 8 Lys-tRNA(Lys) + 4 Phe-tRNA(Phe) + 2 Pro-tRNA(Pro) + 5 Ser-tRNA(Ser) + 3 Thr-tRNA(Thr) + 8 Asp-tRNA(Asp) + 15 s_0748 -> 434 H+ + 217 ADP + 434 phosphate + 217 GDP + 5 tRNA(Val), cytoplasmic + 5 tRNA(Ile), cytoplasmic + 10 tRNA(Leu), cytoplasmic + tRNA(Trp), cytoplasmic + 3 tRNA(Met), cytoplasmic + tRNA(Tyr), cytoplasmic + 27 tRNA(Ala), cytoplasmic + tRNA(Asn), cytoplasmic + tRNA(Gln), cytoplasmic + 9 tRNA(Gly), cytoplasmic + 8 tRNA(Lys), cytoplasmic + 4 tRNA(Phe), cytoplasmic + 2 tRNA(Pro), cytoplasmic + 5 tRNA(Ser), cytoplasmic + 3 tRNA(Thr), cytoplasmic + 8 tRNA(Asp), cytoplasmic + 15 s_1591 + KLMA 10702 peptide | cytoplasm | - | - | -
r_KLMA_10719_peptide_translation | 2291 ATP + 4582 H2O + 2291 GTP + 76 Val-tRNA(Val) + 93 Ile-tRNA(Ile) + 168 Leu-tRNA(Leu) + 12 Trp-tRNA(Trp) + 20 Met-tRNA(Met) + 17 Cys-tRNA(Cys) + 19 His-tRNA(His) + 33 Tyr-tRNA(Tyr) + 49 Ala-tRNA(Ala) + 65 Asn-tRNA(Asn) + 35 Gln-tRNA(Gln) + 21 Gly-tRNA(Gly) + 90 Lys-tRNA(Lys) + 63 Phe-tRNA(Phe) + 24 Pro-tRNA(Pro) + 123 Ser-tRNA(Ser) + 59 Thr-tRNA(Thr) + 71 Asp-tRNA(Asp) + 33 s_0428 + 74 s_0748 -> 4582 H+ + 2291 ADP + 4582 phosphate + 2291 GDP + 76 tRNA(Val), cytoplasmic + 93 tRNA(Ile), cytoplasmic + 168 tRNA(Leu), cytoplasmic + 12 tRNA(Trp), cytoplasmic + 20 tRNA(Met), cytoplasmic + 17 tRNA(Cys), cytoplasmic + 19 tRNA(His), cytoplasmic + 33 tRNA(Tyr), cytoplasmic + 49 tRNA(Ala), cytoplasmic + 65 tRNA(Asn), cytoplasmic + 35 tRNA(Gln), cytoplasmic + 21 tRNA(Gly), cytoplasmic + 90 tRNA(Lys), cytoplasmic + 63 tRNA(Phe), cytoplasmic + 24 tRNA(Pro), cytoplasmic + 123 tRNA(Ser), cytoplasmic + 59 tRNA(Thr), cytoplasmic + 71 tRNA(Asp), cytoplasmic + 33 s_1583 + 74 s_1591 + KLMA 10719 peptide | cytoplasm | - | - | -
r_KLMA_10721_peptide_translation | 255 ATP + 510 H2O + 255 GTP + 8 Val-tRNA(Val) + 12 Ile-tRNA(Ile) + 13 Leu-tRNA(Leu) + 4 Met-tRNA(Met) + 3 Cys-tRNA(Cys) + His-tRNA(His) + 2 Tyr-tRNA(Tyr) + 17 Ala-tRNA(Ala) + 6 Asn-tRNA(Asn) + 6 Gln-tRNA(Gln) + 4 Gly-tRNA(Gly) + 8 Lys-tRNA(Lys) + 3 Phe-tRNA(Phe) + 8 Pro-tRNA(Pro) + 9 Ser-tRNA(Ser) + 6 Thr-tRNA(Thr) + 6 Asp-tRNA(Asp) + 5 s_0428 + 6 s_0748 -> 510 H+ + 255 ADP + 510 phosphate + 255 GDP + 8 tRNA(Val), cytoplasmic + 12 tRNA(Ile), cytoplasmic + 13 tRNA(Leu), cytoplasmic + 4 tRNA(Met), cytoplasmic + 3 tRNA(Cys), cytoplasmic + tRNA(His), cytoplasmic + 2 tRNA(Tyr), cytoplasmic + 17 tRNA(Ala), cytoplasmic + 6 tRNA(Asn), cytoplasmic + 6 tRNA(Gln), cytoplasmic + 4 tRNA(Gly), cytoplasmic + 8 tRNA(Lys), cytoplasmic + 3 tRNA(Phe), cytoplasmic + 8 tRNA(Pro), cytoplasmic + 9 tRNA(Ser), cytoplasmic + 6 tRNA(Thr), cytoplasmic + 6 tRNA(Asp), cytoplasmic + 5 s_1583 + 6 s_1591 + KLMA 10721 peptide | cytoplasm | - | - | -
r_KLMA_10769_peptide_translation | 323 ATP + 646 H2O + 323 GTP + 17 Val-tRNA(Val) + 8 Ile-tRNA(Ile) + 8 Leu-tRNA(Leu) + 5 Met-tRNA(Met) + Cys-tRNA(Cys) + 6 His-tRNA(His) + 8 Tyr-tRNA(Tyr) + 10 Ala-tRNA(Ala) + 7 Asn-tRNA(Asn) + 8 Gln-tRNA(Gln) + 12 Gly-tRNA(Gly) + 19 Lys-tRNA(Lys) + 5 Phe-tRNA(Phe) + 7 Pro-tRNA(Pro) + 9 Ser-tRNA(Ser) + 8 Thr-tRNA(Thr) + 3 Asp-tRNA(Asp) + 12 s_0428 + 8 s_0748 -> 646 H+ + 323 ADP + 646 phosphate + 323 GDP + 17 tRNA(Val), cytoplasmic + 8 tRNA(Ile), cytoplasmic + 8 tRNA(Leu), cytoplasmic + 5 tRNA(Met), cytoplasmic + tRNA(Cys), cytoplasmic + 6 tRNA(His), cytoplasmic + 8 tRNA(Tyr), cytoplasmic + 10 tRNA(Ala), cytoplasmic + 7 tRNA(Asn), cytoplasmic + 8 tRNA(Gln), cytoplasmic + 12 tRNA(Gly), cytoplasmic + 19 tRNA(Lys), cytoplasmic + 5 tRNA(Phe), cytoplasmic + 7 tRNA(Pro), cytoplasmic + 9 tRNA(Ser), cytoplasmic + 8 tRNA(Thr), cytoplasmic + 3 tRNA(Asp), cytoplasmic + 12 s_1583 + 8 s_1591 + KLMA 10769 peptide | cytoplasm | - | - | -
r_KLMA_10786_peptide_translation | 475 ATP + 950 H2O + 475 GTP + 20 Val-tRNA(Val) + 12 Ile-tRNA(Ile) + 17 Leu-tRNA(Leu) + 4 Met-tRNA(Met) + 2 Cys-tRNA(Cys) + His-tRNA(His) + 7 Tyr-tRNA(Tyr) + 21 Ala-tRNA(Ala) + 8 Asn-tRNA(Asn) + 13 Gln-tRNA(Gln) + 18 Gly-tRNA(Gly) + 30 Lys-tRNA(Lys) + 6 Phe-tRNA(Phe) + 9 Pro-tRNA(Pro) + 5 Ser-tRNA(Ser) + 10 Thr-tRNA(Thr) + 11 Asp-tRNA(Asp) + 26 s_0428 + 17 s_0748 -> 950 H+ + 475 ADP + 950 phosphate + 475 GDP + 20 tRNA(Val), cytoplasmic + 12 tRNA(Ile), cytoplasmic + 17 tRNA(Leu), cytoplasmic + 4 tRNA(Met), cytoplasmic + 2 tRNA(Cys), cytoplasmic + tRNA(His), cytoplasmic + 7 tRNA(Tyr), cytoplasmic + 21 tRNA(Ala), cytoplasmic + 8 tRNA(Asn), cytoplasmic + 13 tRNA(Gln), cytoplasmic + 18 tRNA(Gly), cytoplasmic + 30 tRNA(Lys), cytoplasmic + 6 tRNA(Phe), cytoplasmic + 9 tRNA(Pro), cytoplasmic + 5 tRNA(Ser), cytoplasmic + 10 tRNA(Thr), cytoplasmic + 11 tRNA(Asp), cytoplasmic + 26 s_1583 + 17 s_1591 + KLMA 10786 peptide | cytoplasm | - | - | -
r_KLMA_10791_peptide_translation | 1289 ATP + 2578 H2O + 1289 GTP + 38 Val-tRNA(Val) + 37 Ile-tRNA(Ile) + 55 Leu-tRNA(Leu) + 3 Trp-tRNA(Trp) + 23 Met-tRNA(Met) + 6 Cys-tRNA(Cys) + 13 His-tRNA(His) + 21 Tyr-tRNA(Tyr) + 46 Ala-tRNA(Ala) + 29 Asn-tRNA(Asn) + 24 Gln-tRNA(Gln) + 32 Gly-tRNA(Gly) + 57 Lys-tRNA(Lys) + 23 Phe-tRNA(Phe) + 27 Pro-tRNA(Pro) + 30 Ser-tRNA(Ser) + 30 Thr-tRNA(Thr) + 47 Asp-tRNA(Asp) + 50 s_0428 + 53 s_0748 -> 2578 H+ + 1289 ADP + 2578 phosphate + 1289 GDP + 38 tRNA(Val), cytoplasmic + 37 tRNA(Ile), cytoplasmic + 55 tRNA(Leu), cytoplasmic + 3 tRNA(Trp), cytoplasmic + 23 tRNA(Met), cytoplasmic + 6 tRNA(Cys), cytoplasmic + 13 tRNA(His), cytoplasmic + 21 tRNA(Tyr), cytoplasmic + 46 tRNA(Ala), cytoplasmic + 29 tRNA(Asn), cytoplasmic + 24 tRNA(Gln), cytoplasmic + 32 tRNA(Gly), cytoplasmic + 57 tRNA(Lys), cytoplasmic + 23 tRNA(Phe), cytoplasmic + 27 tRNA(Pro), cytoplasmic + 30 tRNA(Ser), cytoplasmic + 30 tRNA(Thr), cytoplasmic + 47 tRNA(Asp), cytoplasmic + 50 s_1583 + 53 s_1591 + KLMA 10791 peptide | cytoplasm | - | - | -
r_KLMA_20031_peptide_translation | 841 ATP + 1682 H2O + 841 GTP + 16 Val-tRNA(Val) + 25 Ile-tRNA(Ile) + 46 Leu-tRNA(Leu) + 18 Met-tRNA(Met) + 2 Cys-tRNA(Cys) + 8 His-tRNA(His) + 7 Tyr-tRNA(Tyr) + 26 Ala-tRNA(Ala) + 26 Asn-tRNA(Asn) + 25 Gln-tRNA(Gln) + 21 Gly-tRNA(Gly) + 25 Lys-tRNA(Lys) + 19 Phe-tRNA(Phe) + 23 Pro-tRNA(Pro) + 31 Ser-tRNA(Ser) + 29 Thr-tRNA(Thr) + 28 Asp-tRNA(Asp) + 15 s_0428 + 30 s_0748 -> 1682 H+ + 841 ADP + 1682 phosphate + 841 GDP + 16 tRNA(Val), cytoplasmic + 25 tRNA(Ile), cytoplasmic + 46 tRNA(Leu), cytoplasmic + 18 tRNA(Met), cytoplasmic + 2 tRNA(Cys), cytoplasmic + 8 tRNA(His), cytoplasmic + 7 tRNA(Tyr), cytoplasmic + 26 tRNA(Ala), cytoplasmic + 26 tRNA(Asn), cytoplasmic + 25 tRNA(Gln), cytoplasmic + 21 tRNA(Gly), cytoplasmic + 25 tRNA(Lys), cytoplasmic + 19 tRNA(Phe), cytoplasmic + 23 tRNA(Pro), cytoplasmic + 31 tRNA(Ser), cytoplasmic + 29 tRNA(Thr), cytoplasmic + 28 tRNA(Asp), cytoplasmic + 15 s_1583 + 30 s_1591 + KLMA 20031 peptide | cytoplasm | - | - | -
r_KLMA_20051_peptide_translation | 247 ATP + 494 H2O + 247 GTP + 7 Val-tRNA(Val) + 3 Ile-tRNA(Ile) + 9 Leu-tRNA(Leu) + 2 Trp-tRNA(Trp) + 3 Met-tRNA(Met) + His-tRNA(His) + Tyr-tRNA(Tyr) + 10 Ala-tRNA(Ala) + 3 Asn-tRNA(Asn) + 4 Gln-tRNA(Gln) + 3 Gly-tRNA(Gly) + 26 Lys-tRNA(Lys) + Phe-tRNA(Phe) + 2 Pro-tRNA(Pro) + 9 Ser-tRNA(Ser) + 3 Thr-tRNA(Thr) + 2 Asp-tRNA(Asp) + 15 s_0428 + 19 s_0748 -> 494 H+ + 247 ADP + 494 phosphate + 247 GDP + 7 tRNA(Val), cytoplasmic + 3 tRNA(Ile), cytoplasmic + 9 tRNA(Leu), cytoplasmic + 2 tRNA(Trp), cytoplasmic + 3 tRNA(Met), cytoplasmic + tRNA(His), cytoplasmic + tRNA(Tyr), cytoplasmic + 10 tRNA(Ala), cytoplasmic + 3 tRNA(Asn), cytoplasmic + 4 tRNA(Gln), cytoplasmic + 3 tRNA(Gly), cytoplasmic + 26 tRNA(Lys), cytoplasmic + tRNA(Phe), cytoplasmic + 2 tRNA(Pro), cytoplasmic + 9 tRNA(Ser), cytoplasmic + 3 tRNA(Thr), cytoplasmic + 2 tRNA(Asp), cytoplasmic + 15 s_1583 + 19 s_1591 + KLMA 20051 peptide | cytoplasm | - | - | -